Lactobacillus agilis strain Marseille (Tjmoutinho/Lactobacillus): Retinol metabolism
Organism: Ligilactobacillus agilis
4 reactions and 4 genes.
The model file names no subsystems; reactions are grouped by the subsystem or pathway that their identifiers have in BiGG, VMH, KEGG or MetaCyc, so a group may be only a fragment of its pathway.

1. Palmitoyl-CoA:retinol O-acyltransferase, EC 2.3.1.76
   Palmitoyl-CoA + Retinol <=> CoA + Retinol palmitate  (cytosol)
   Genes: 1601_._5_._peg_._1114

2. Acyl-CoA:retinol O-acyltransferase, EC 2.3.1.76
   Retinol + Acyl-CoA <=> CoA + H+ + Retinyl ester  (cytosol)
   Genes: 1601_._5_._peg_._1114

3. Retinol:NAD+ oxidoreductase, EC 1.1.1.1, 1.1.1.105
   NAD + Retinol <=> NADH + H+ + Retinal  (cytosol)
   Genes: 1601_._5_._peg_._1164 or 1601_._5_._peg_._845 or 1601_._5_._peg_._878

4. Palmitoyl-CoA:retinol O-acyltransferase, EC 2.3.1.76
   Palmitoyl-CoA + 11-cis-Retinol <=> CoA + 11-cis-Retinyl palmitate  (cytosol)
   Genes: 1601_._5_._peg_._1114

Genes: 1601_._5_._peg_._1114, 1601_._5_._peg_._1164, 1601_._5_._peg_._845, 1601_._5_._peg_._878